Model Exported from COBRA Toolbox (hongzhonglu/yeast_GEM_multi_omics_analysis): Glyoxylate and dicarboxylate metabolism
Organism: Saccharomyces cerevisiae S288C
7 reactions and 3 genes.

reaction | equation | compartment | EC | gene rule | PMID
catalase | 2 hydrogen peroxide -> 2 H2O + oxygen | cytoplasm | - | CTT1 | -
catalase | 2 hydrogen peroxide -> 2 H2O + oxygen | cytoplasm | - | CTA1 | -
oxalate:CoA ligase (AMP-forming) | ATP + CoA + Oxalate <-> AMP + diphosphate + Oxalyl-CoA | cytoplasm | - | PCS60 | -
2-phosphoglycolate phosphohydrolase | H2O + 2-phosphoglycolate -> phosphate + glycolate | cytoplasm | - | - | -
3-oxalomalate glyoxylate-lyase (oxaloacetate-forming) | 3-oxalomalate(3-) <-> glyoxylate + oxaloacetate | cytoplasm | - | - | -
seed:rxn00681 | CoA + H+ + 2-hydroxyglutarate <-> glyoxylate + H2O + propionyl-CoA | cytoplasm | - | - | -
malate/beta-methylmalate synthase | glyoxylate + H2O + propionyl-CoA -> CoA + H+ + (2R,3S)-3-methylmalate | cytoplasm | - | - | -